Lactobacillus plantarum strain A6 (Tjmoutinho/Lactobacillus): D-Glutamine and D-glutamate metabolism
Organism: Lactiplantibacillus plantarum
3 reactions and 3 genes.
The model file names no subsystems; reactions are grouped by the subsystem or pathway that their identifiers have in BiGG, VMH, KEGG or MetaCyc, so a group may be only a fragment of its pathway.

reaction | equation | compartment | EC | gene rule | PMID
rxn00193_c: glutamate racemase | L-Glutamate <=> D-Glutamate | cytosol | 5.1.1.3 | 1590_._547_._peg_._2554 or 1590_._547_._peg_._3007 | -
rxn02008_c: UDP-N-acetylmuramoyl-L-alanine:D-glutamate ligase(ADP-forming) | ATP + D-Glutamate + UDP-N-acetylmuramoyl-L-alanine => ADP + Phosphate + H+ + UDP-N-acetylmuramoyl-L-alanyl-D-glutamate | cytosol | 6.3.2.9 | 1590_._547_._peg_._3017 | -
rxn02286_c: UDP-N-acetylmuramate:L-alanine ligase (ADP-forming) | ATP + L-Alanine + UDP-MurNAc => ADP + Phosphate + H+ + UDP-N-acetylmuramoyl-L-alanine | cytosol | 6.3.2.8 | - | -